NL_bin_38_pep (JianfengLiu1/Biohydrogen_GEMs_iMeta): Pyrimidine metabolism
Organism: an organism or community that the file does not name
17 reactions and 4 genes.
The model file names no subsystems; reactions are grouped by the subsystem or pathway that their identifiers have in BiGG, VMH, KEGG or MetaCyc, so a group may be only a fragment of its pathway.

reaction | equation | compartment | EC | gene rule | PMID
DATUP: DATP:uridine 5'-phosphotransferase | DATP + Uridine -> DADP + H+ + UMP | cytosol | 2.7.1.48 | NL_bin_38_GM001201 | -
DCMPDA: DCMP deaminase | DCMP + H2O + H+ -> DUMP + Ammonium | cytosol | 3.5.4.12 | NL_bin_38_GM000505 | -
DCTUP: DCTP:uridine 5'-phosphotransferase | DCTP + Uridine -> DCDP + H+ + UMP | cytosol | 2.7.1.48 | NL_bin_38_GM001201 | -
DGTUP: DGTP:uridine 5'-phosphotransferase | DGTP + Uridine -> DGDP + H+ + UMP | cytosol | 2.7.1.48 | NL_bin_38_GM001201 | -
DTTUP: DTTP:uridine 5'-phosphotransferase | DTTP + Uridine -> DTDP + H+ + UMP | cytosol | 2.7.1.48 | NL_bin_38_GM001201 | -
PYNP1: Pyrimidine-nucleoside phosphorylase (cytosine) | Cytosine + Alpha-D-Ribose 1-phosphate <-> Cytidine + Phosphate | cytosol | 2.4.2.2 | NL_bin_38_GM000262 | -
DATCY: DATP:cytidine 5'-phosphotransferase | Cytidine + DATP -> CMP + DADP + H+ | cytosol | 2.7.1.48 | NL_bin_38_GM001201 | -
DCTCP: DCTP:cytidine 5'-phosphotransferase | Cytidine + DCTP -> CMP + DCDP + H+ | cytosol | 2.7.1.48 | NL_bin_38_GM001201 | -
DGTCY: DGTP:cytidine 5'-phosphotransferase | Cytidine + DGTP -> CMP + DGDP + H+ | cytosol | 2.7.1.48 | NL_bin_38_GM001201 | -
DTTGY: DTTP:cytidine 5'-phosphotransferase | Cytidine + DTTP -> CMP + DTDP + H+ | cytosol | 2.7.1.48 | NL_bin_38_GM001201 | -
DUTCP: DUTP:cytidine 5'-phosphotransferase | Cytidine + DUTP <-> CMP + DUDP + H+ | cytosol | 2.7.1.48 | NL_bin_38_GM001201 | -
ITCY: ITP:cytidine 5'-phosphotransferase | Cytidine + ITP -> CMP + H+ + IDP | cytosol | 2.7.1.48 | NL_bin_38_GM000090 or NL_bin_38_GM001201 | -
UTCY: UTP:cytidine 5'-phosphotransferase | Cytidine + UTP -> CMP + H+ + UDP | cytosol | 2.7.1.48 | NL_bin_38_GM001201 | -
RNTR4_2 | Reduced FMN + UTP -> DUTP + FMN C17H19N4O9P + H2O | cytosol | - | - | -
DUTUP: DUTP:uridine 5'-phosphotransferase | DUTP + Uridine -> DUDP + H+ + UMP | cytosol | 2.7.1.48 | NL_bin_38_GM001201 | -
URIK3: Uridine kinase (ITP:Uridine) | ITP + Uridine -> H+ + IDP + UMP | cytosol | 2.7.1.48 | NL_bin_38_GM000090 or NL_bin_38_GM001201 | -
UTUP: UTP:uridine 5'-phosphotransferase | Uridine + UTP -> H+ + UDP + UMP | cytosol | 2.7.1.48 | NL_bin_38_GM001201 | -

Genes: NL_bin_38_GM001201, NL_bin_38_GM000505, NL_bin_38_GM000090, NL_bin_38_GM000262